One subsystem of blankName (saracardoso/Metabolic_Models), a genome-scale metabolic model of Homo sapiens: 32 reactions and 48 genes.

1. MAR00712, EC 1.1.1.42
   isocitrate + NADP+ => AKG + CO2 + NADPH  (peroxisome)
   Genes: IDH1 or IDH2
   Evidence: PMID 15173171, 10521434
   KEGG R00267; MetaNetX MNXR115983

2. MAR03992, EC 1.6.2.2
   2 ferricytochrome B5 + NADH => 2 ferrocytochrome B5 + H+ + NAD+  (cytosol)
   Genes: CYB5R4 or CYB5R3 or CYB5R1 or CYB5R2 or CYB5R5
   Evidence: PMID 2500149, 6841358, 7294831, 8143727
   KEGG R00100; MetaNetX MNXR106388 Closed in the default model.

3. MAR04228, EC 1.13.11.6
   3-hydroxyanthranilate + O2 => 2-amino-3-carboxymuconate semialdehyde + H+  (cytosol)
   Genes: HAAO
   Evidence: PMID 12007609
   KEGG R02665; MetaNetX MNXR94889

4. MAR04263, EC 3.6.1.22
   H2O + NAD+ => AMP + 2 H+ + nicotinamide D-ribonucleotide  (cytosol)
   Genes: NUDT12 Closed in the default model.

5. MAR04259, EC 3.5.1.42
   H2O + nicotinamide D-ribonucleotide => H+ + NH3 + nicotinate ribonucleotide  (cytosol)
   Evidence: PMID 7021549
   KEGG R02322; MetaNetX MNXR101969 Closed in the default model.

6. MAR04252, EC 3.1.3.5
   H2O + nicotinate ribonucleotide => nicotinate D-ribonucleoside + Pi  (cytosol)
   Genes: ACP3 or NT5C2 or NT5C1A or NT5C3A or NT5C or NT5E or NT5C3B or RBAK or NT5C1B or NT5M or NT5C1B-RDH14
   Evidence: PMID 11690631, 17405878, 6284244, 7999131
   KEGG R03346; MetaNetX MNXR102027

7. MAR04253
   ATP + nicotinate D-ribonucleoside => ADP + H+ + nicotinate ribonucleotide  (cytosol)
   Genes: NMRK2 or NMRK1
   KEGG R03347; MetaNetX MNXR101960

8. MAR04254, EC 2.4.2.11
   H+ + nicotinate + PRPP <=> nicotinate ribonucleotide + PPi  (cytosol)
   Genes: NAPRT
   Evidence: PMID 17604275
   KEGG R01724; MetaNetX MNXR101909, MNXR101910

9. MAR04257, EC 2.7.7.1, 2.7.7.18
   ATP + H+ + nicotinate ribonucleotide <=> deamido-NAD + PPi  (cytosol)
   Genes: NMNAT2 or NMNAT3 or NMNAT1
   KEGG R03005; MetaNetX MNXR101978

10. MAR04255, EC 3.6.1.22, 3.6.1.9
   deamido-NAD + H2O => AMP + 2 H+ + nicotinate ribonucleotide  (cytosol)
   Genes: NUDT12 or ENPP3 or ENPP1
   Evidence: PMID 11579996, 11946484
   KEGG R03004; MetaNetX MNXR97624 Closed in the default model.

11. MAR04260, EC 6.3.5.1
   ATP + deamido-NAD + glutamine + H2O => AMP + glutamate + H+ + NAD+ + PPi  (cytosol)
   Genes: NADSYN1
   Evidence: PMID 11947665, 12547821, 2107886
   Rhea 24385, 24384; KEGG R00257; MetaNetX MNXR97678

12. MAR04261, EC 6.3.5.1
   ATP + deamido-NAD + NH3 => AMP + NAD+ + PPi  (cytosol)
   Genes: NADSYN1
   KEGG R00189; MetaNetX MNXR101897

13. MAR04662, EC 2.4.2.1
   nicotinate D-ribonucleoside + Pi => H+ + nicotinate + ribose-1-phosphate  (cytosol)
   Genes: PNP
   Evidence: PMID 2301, 37803
   KEGG R02295; MetaNetX MNXR102011

14. MAR08791, EC 2.4.2.1
   H+ + nicotinamide + ribose-1-phosphate <=> nicotinamide ribonucleoside + Pi  (cytosol)
   Genes: PNP
   MetaNetX MNXR103048

15. MAR04265, EC 2.7.1.22
   ATP + nicotinamide ribonucleoside => ADP + H+ + nicotinamide D-ribonucleotide  (cytosol)
   Genes: NMRK2 or NMRK1

16. MAR04262, EC 2.4.2.12
   nicotinamide D-ribonucleotide + PPi <=> H+ + nicotinamide + PRPP  (cytosol)
   Genes: NAMPT
   Evidence: PMID 12555668, 1443581, 14612543, 4344987, 6176238
   Rhea 16152, 16149; KEGG R01271; MetaNetX MNXR101911

17. MAR07676, EC 2.1.1.1
   nicotinamide + SAM => 1-methylnicotinamide + SAH  (cytosol)
   Genes: NNMT
   Rhea 23885, 23884; KEGG R01269; MetaNetX MNXR101981

18. MAR04251, EC 2.4.2.19
   2 H+ + PRPP + quinolinate => CO2 + nicotinate ribonucleotide + PPi  (cytosol)
   Genes: QPRT
   Evidence: PMID 17868694
   Rhea 12735, 12733; KEGG R03348; MetaNetX MNXR101980 Closed in the default model.

19. MAR04264, EC 3.1.3.5
   H2O + nicotinamide D-ribonucleotide => nicotinamide ribonucleoside + Pi  (cytosol)
   Genes: ACP3 or NT5C2 or NT5C1A or NT5C3A or NT5C or NT5E or NT5C3B or NT5C1B or NT5M or NT5C1B-RDH14 Closed in the default model.

20. Nicotinamide-Nucleotide Adenylyltransferase, EC 2.7.4.6
   ATP + H+ + nicotinamide D-ribonucleotide => NAD+ + PPi  (cytosol)
   Genes: NMNAT2 or NMNAT3
   MetaNetX MNXR95841

21. MAR04267, EC 2.7.7.1
   ATP + H+ + nicotinamide D-ribonucleotide => NAD+ + PPi  (mitochondria)
   Genes: NMNAT2 or NMNAT3 or NMNAT1 Closed in the default model.

22. MAR04269, EC 2.7.1.23
   ATP + NAD+ => ADP + H+ + NADP+  (cytosol)
   Genes: NADK or NADK2
   Evidence: PMID 11594753
   Rhea 18630, 18629; KEGG R00104; MetaNetX MNXR101882

23. MAR04270, EC 3.1.3.2
   H2O + NADP+ => NAD+ + Pi  (cytosol)
   Genes: ACP3 or ACP5 or ACP4 or ACP1 or PXYLP1 or ACP6 or ACP7
   Rhea 28051, 28050; KEGG R00118 Closed in the default model.

24. MAR04276, EC 2.7.7.1
   ATP + H+ + nicotinate ribonucleotide => deamido-NAD + PPi  (nucleus)
   Genes: NMNAT1
   KEGG R03005; MetaNetX MNXR101978 Closed in the default model.

25. MAR04278, EC 6.3.5.1
   ATP + deamido-NAD + NH3 => AMP + NAD+ + PPi  (nucleus)
   Genes: NADSYN1
   KEGG R00189; MetaNetX MNXR101897

26. MAR07142, EC 3.2.2.5
   H2O + NAD+ => ADP-ribose + H+ + nicotinamide  (extracellular)
   Genes: CD38 or BST1
   KEGG R00102; MetaNetX MNXR101888 Closed in the default model.

27. MAR07143, EC 3.2.2.5
   H2O + NAD+ => ADP-ribose + H+ + nicotinamide  (cytosol)
   Genes: CD38 or BST1
   KEGG R00102; MetaNetX MNXR101888 Closed in the default model.

28. MAR07623, EC 2.4.2.31
   [protein]-L-arginine + NAD+ => [protein]-omega-N-(ADP-D-ribosyl)-L-arginine + H+ + nicotinamide  (cytosol)
   Genes: SIRT6 or ART4 or ART1 or ART3 or ART5
   KEGG R00555; MetaNetX MNXR106580 Closed in the default model.

29. MAR07625, EC 2.4.2.31
   [protein]-L-arginine + H2O + NAD+ => [protein] + H+ + N(omega)-(ADP-D-ribosyl)-L-arginine + nicotinamide  (cytosol)
   Genes: SIRT6 or ART4 or ART1 or ART3 or ART5
   KEGG R00555; MetaNetX MNXR106580 Closed in the default model.

30. MAR07627, EC 3.2.2.5
   H2O + NADP+ => ADP-ribose-2-phosphate + H+ + nicotinamide  (cytosol)
   Genes: CD38 or BST1
   KEGG R00119; MetaNetX MNXR106397 Closed in the default model.

31. MAR08788, EC 3.2.2.5
   H2O + NADP+ => ADP-ribose-2-phosphate + H+ + nicotinamide  (extracellular)
   Genes: CD38 or BST1
   KEGG R00119; MetaNetX MNXR101895

32. MAR08790, EC 2.7.7.1
   ATP + H+ + nicotinamide D-ribonucleotide => NAD+ + PPi  (nucleus)
   Genes: NMNAT1
   MetaNetX MNXR95841 Closed in the default model.

Subsystem: Nicotinate and nicotinamide metabolism